YL58 (AGStecher/OMM12-Resource): gamma-linolenate biosynthesis II (animals)
Organism: Blautia producta
33 reactions.

1. Butanoate:CoA ligase (AMP-forming), EC 6.2.1.3
   ATP + CoA + Butyrate → PPi + H+ + AMP + Butyryl-CoA  (cytosol)

2. Palmitate:CoA ligase (AMP-forming), EC 6.2.1.3
   ATP + CoA + Palmitate → PPi + H+ + AMP + Palmitoyl-CoA  (cytosol)

3. FACOAL140(ISO), EC 6.2.1.3
   ATP + CoA + fa1 → PPi + AMP + fa1coa  (cytosol)

4. FACOAL150(anteiso), EC 6.2.1.3
   ATP + CoA + fa4 → PPi + AMP + fa4coa  (cytosol)

5. FACOAL150(ISO), EC 6.2.1.3
   ATP + CoA + fa3 → PPi + AMP + fa3coa  (cytosol)

6. FACOAL160(ISO), EC 6.2.1.3
   ATP + CoA + fa6 → PPi + AMP + fa6coa  (cytosol)

7. FACOAL170(anteiso), EC 6.2.1.3
   ATP + CoA + fa12 → PPi + AMP + fa12coa  (cytosol)

8. FACOAL170(ISO), EC 6.2.1.3
   ATP + CoA + fa11 → PPi + AMP + fa11coa  (cytosol)

9. acyl-coenzyme A ligase, EC 6.2.1.3
   ATP + CoA + Myristic acid → PPi + H+ + AMP + Myristoyl-CoA  (cytosol)

10. fatty-acid-CoA ligase (decanoate transport via vectoral Co-A coupling), EC 6.2.1.3
   ATP [cytosol] + CoA [cytosol] + H+ [extracellular space] + Decanoate [extracellular space] → PPi [cytosol] + 2 H+ [cytosol] + AMP [cytosol] + Decanoyl-CoA [cytosol]

11. fatty-acid-CoA ligase (dodecanoate transport via vectoral Co-A coupling), EC 6.2.1.3
   ATP [cytosol] + CoA [cytosol] + H+ [extracellular space] + ddca [extracellular space] → PPi [cytosol] + 2 H+ [cytosol] + AMP [cytosol] + Lauroyl-CoA [cytosol]

12. fatty-acid-CoA ligase (tetradecanoate transport via vectoral Co-A coupling), EC 6.2.1.3
   ATP [cytosol] + CoA [cytosol] + H+ [extracellular space] + Myristic acid [extracellular space] → PPi [cytosol] + 2 H+ [cytosol] + AMP [cytosol] + Myristoyl-CoA [cytosol]

13. fatty-acid-CoA ligase (tetradecenoate transport via vectoral Co-A coupling), EC 6.2.1.3
   ATP [cytosol] + CoA [cytosol] + H+ [extracellular space] + tetradecenoate [extracellular space] → PPi [cytosol] + H+ [cytosol] + AMP [cytosol] + Tetradecenoyl-CoA [cytosol]

14. fatty-acid-CoA ligase (hexadecanoate transport via vectoral Co-A coupling), EC 6.2.1.3
   ATP [cytosol] + CoA [cytosol] + H+ [extracellular space] + Palmitate [extracellular space] → PPi [cytosol] + 2 H+ [cytosol] + AMP [cytosol] + Palmitoyl-CoA [cytosol]

15. fatty-acid-CoA ligase (hexadecenoate transport via vectoral Co-A coupling), EC 6.2.1.3
   ATP [cytosol] + CoA [cytosol] + H+ [extracellular space] + hexadecenoate [extracellular space] → PPi [cytosol] + H+ [cytosol] + AMP [cytosol] + Hexadecenoyl-CoA [cytosol]

16. fatty-acid-CoA ligase (octadecanoate transport via vectoral Co-A coupling), EC 6.2.1.3
   ATP [cytosol] + CoA [cytosol] + H+ [extracellular space] + ocdca [extracellular space] → PPi [cytosol] + 2 H+ [cytosol] + AMP [cytosol] + strcoa [cytosol]

17. fatty-acid-CoA ligase (octadecenoate transport via vectoral Co-A coupling), EC 6.2.1.3
   ATP [cytosol] + CoA [cytosol] + H+ [extracellular space] + octadecenoate [extracellular space] → PPi [cytosol] + H+ [cytosol] + AMP [cytosol] + Octadecenoyl-CoA [cytosol]

18. fatty-acid-CoA ligase (hexanoate transport via vectoral Co-A coupling), EC 6.2.1.3
   ATP [cytosol] + CoA [cytosol] + H+ [extracellular space] + Hexanoate [extracellular space] → PPi [cytosol] + 2 H+ [cytosol] + AMP [cytosol] + Hexanoyl-CoA [cytosol]

19. fatty-acid-CoA ligase (octanoate transport via vectoral Co-A coupling), EC 6.2.1.3
   ATP [cytosol] + CoA [cytosol] + H+ [extracellular space] + octanoate [extracellular space] → PPi [cytosol] + 2 H+ [cytosol] + AMP [cytosol] + Octanoyl-CoA [cytosol]

20. octanoyl-CoA ligase, EC 6.2.1.3
   ATP + CoA + octanoate → PPi + H+ + AMP + Octanoyl-CoA  (cytosol)

21. fatty-acid--CoA ligase (octadecynoate), EC 6.2.1.3
   ATP + CoA + octadecynoate → PPi + AMP + Octadecynoyl-CoA  (cytosol)

22. acyl-coenzyme A ligase, EC 6.2.1.3
   ATP + CoA + ocdca → PPi + H+ + AMP + strcoa  (cytosol)

23. acyl-coenzyme A ligase, EC 6.2.1.3
   ATP + CoA + ddca → PPi + H+ + AMP + Lauroyl-CoA  (cytosol)

24. fatty-acid--CoA ligase (decanoate), peroxisomal, EC 6.2.1.3
   ATP + CoA + Decanoate → PPi + H+ + AMP + Decanoyl-CoA  (cytosol)

25. fatty-acid--CoA ligase (Iso-C16:1), EC 6.2.1.3
   ATP + CoA + Fatty acid (Iso-C16:1) ⇌ PPi + H+ + AMP + Iso-C16:1 CoA  (cytosol)

26. fatty-acid--CoA ligase (anteiso-C17:1), EC 6.2.1.3
   ATP + CoA + Fatty acid (Anteiso-C17:1) ⇌ PPi + H+ + AMP + Anteiso-C17:1 CoA  (cytosol)

27. fatty-acid--CoA ligase (Iso-C17:1), EC 6.2.1.3
   ATP + CoA + Fatty acid (Iso-C17:1) ⇌ PPi + H+ + AMP + Iso-C17:1 CoA  (cytosol)

28. fatty-acid--CoA ligase (Iso-C14:0), EC 6.2.1.3
   ATP + CoA + fa1 → PPi + AMP + Iso-C14:0 CoA  (cytosol)

29. fatty-acid--CoA ligase (anteiso-C15:0), EC 6.2.1.3
   ATP + CoA + fa4 → PPi + AMP + Anteiso-C15:0 CoA  (cytosol)

30. fatty-acid--CoA ligase (Iso-C15:0), EC 6.2.1.3
   ATP + CoA + fa3 → PPi + AMP + Iso-C15:0 CoA  (cytosol)

31. fatty-acid--CoA ligase (Iso-C16:0), EC 6.2.1.3
   ATP + CoA + fa6 → PPi + AMP + Iso-C16:0 CoA  (cytosol)

32. fatty-acid--CoA ligase (Iso-C17:0), EC 6.2.1.3
   ATP + CoA + fa11 → PPi + AMP + Iso-C17:0 CoA  (cytosol)

33. acyl coa transferase (c18:1(c9)), EC 6.2.1.3
   ATP + CoA + Oleate → PPi + H+ + AMP + cis-octadec-9-enoyl-coa  (cytosol)